Carbohydrate Metabolism in an organism or community that the file does not name
Subsystem of SRR9205581.asm1 (Gibbons-Lab/2021_microbiome_course_data), a genome-scale metabolic model of an organism or community that the file does not name. It holds 9 reactions and 5 genes.
The model file names no subsystems; reactions are grouped by the subsystem or pathway that their identifiers have in BiGG, VMH, KEGG or MetaCyc, so a group may be only a fragment of its pathway.

1. N-acetyl-D-mannosamine kinase
   N-Acetyl-D-mannosamine + ATP → N-Acetyl-D-mannosamine 6-phosphate + ADP + H+  (cytosol)
   Genes: k141_37_389

2. Alpha-D-Glucose 1-epimerase
   D-Glucose ⇌ Beta-D-Glucose  (cytosol)

3. ATP D-glucose 6-phosphotransferase
   ATP + Beta-D-Glucose → ADP + Beta D glucose 6 phosphate + H+  (cytosol)
   Genes: k141_32_57

4. Gluconokinase
   ATP + D-Gluconate → 6-Phospho-D-gluconate + ADP + H+  (cytosol)

5. Aldose 1-epimerase, EC 5.1.3.3
   Alpha D-glucose ⇌ D-Glucose  (cytosol)
   Genes: k141_46_67

6. Hexokinase (D-glucose:ATP)
   ATP + D-Glucose → ADP + D-Glucose 6-phosphate + H+  (cytosol)
   Genes: k141_32_57

7. Hexokinase (D-fructose:ATP)
   ATP + D-Fructose → ADP + D-Fructose 6-phosphate + H+  (cytosol)
   Genes: k141_6_79

8. NAD synthase (nh3)
   ATP + Deamino-NAD+ + Ammonium → AMP + Nicotinamide adenine dinucleotide + Diphosphate + H+  (cytosol)
   Genes: k141_22_30

9. Ribokinase reversible
   ATP + D-Ribose → ADP + Alpha-D-Ribose 5-phosphate + H+  (cytosol)
   Genes: k141_6_79

Genes: k141_37_389, k141_32_57, k141_46_67, k141_6_79, k141_22_30